Taurine and hypotaurine metabolism in Yersinia pestis CO92
Subsystem of Yersinia pestis CO92_GCF_000009065.1.seed (wupeng1998/PEAR), a genome-scale metabolic model of Yersinia pestis CO92. It holds 3 reactions and 3 genes.
The model file names no subsystems; reactions are grouped by the subsystem or pathway that their identifiers have in BiGG, VMH, KEGG or MetaCyc, so a group may be only a fragment of its pathway.

- ATP + Acetate <-> ADP + Acetylphosphate in the cytosol. ATP:acetate phosphotransferase (EC 2.7.2.1, 2.7.2.15), encoded by ackA.
- Phosphate + Acetyl-CoA <-> CoA + Acetylphosphate in the cytosol. acetyl-CoA:phosphate acetyltransferase (EC 2.3.1.8), encoded by pta.
- O2 + 2-Oxoglutarate + Taurine -> CO2 + Succinate + Sulfite + Aminoacetaldehyde in the cytosol. Taurine, 2-oxoglutarate:O2 oxidoreductase (sulfite-forming) (EC 1.14.11.17), encoded by tauD.

Genes: ackA, pta, tauD